# Cardiolipin Biosynthesis CL(13:0/14:0/18:0/18:0) (SMP0666274)

Organism: Rattus norvegicus
Category: Metabolite Pathway / Metabolic
Propagated by homology from SMP0225585

## Summary
Cardiolipin (CL) is an important component of the inner mitochondrial membrane where it constitutes about 20% of the total lipid composition. It is essential for the optimal function of numerous enzymes that are involved in mitochondrial energy metabolism (Wikipedia). Cardiolipin biosynthesis occurs mainly in the mitochondria, but there also exists an alternative synthesis route for CDP-diacylglycerol that takes place in the endoplasmic reticulum. This second route may supplement this pathway. All membrane-localized enzymes are coloured dark green in the image. First, dihydroxyacetone phosphate (or glycerone phosphate) from glycolysis is used by the cytosolic enzyme glycerol-3-phosphate dehydrogenase [NAD(+)] to synthesize sn-glycerol 3-phosphate. Second, the mitochondrial outer membrane enzyme glycerol-3-phosphate acyltransferase esterifies an acyl-group to the sn-1 position of sn-glycerol 3-phosphate to form 1-acyl-sn-glycerol 3-phosphate (lysophosphatidic acid or LPA). Third, the enzyme 1-acyl-sn-glycerol-3-phosphate acyltransferase converts LPA into phosphatidic acid (PA or 1,2-diacyl-sn-glycerol 3-phosphate) by esterifying an acyl-group to the sn-2 position of the glycerol backbone. PA is then transferred to the inner mitochondrial membrane to continue cardiolipin synthesis. Fourth, magnesium-dependent phosphatidate cytidylyltransferase catalyzes the conversion of PA into CDP-diacylglycerol. Fifth, CDP-diacylglycerol--glycerol-3-phosphate 3-phosphatidyltransferase synthesizes phosphatidylglycerophosphate (PGP). Sixth, phosphatidylglycerophosphatase and protein-tyrosine phosphatase dephosphorylates PGP to form phosphatidylglycerol (PG). Last, cardiolipin synthase catalyzes the synthesis of cardiolipin by transferring a phosphatidyl group from a second CDP-diacylglycerol to PG. It requires a divalent metal cation cofactor.

## References
PMID 15057822, PMID 22673903, PMID 15489334, PMID 15632090